One subsystem of lane121s003977_shovill (franciscozorrilla/soil_auxo), a genome-scale metabolic model of an organism or community that the file does not name: 12 reactions and 4 genes.
The model file names no subsystems; reactions are grouped by the subsystem or pathway that their identifiers have in BiGG, VMH, KEGG or MetaCyc, so a group may be only a fragment of its pathway.

1. Murein D,D-carboxypeptidase (murein5p3p) (periplasm), EC 3.4.16.4
   H2O + Two linked disacharide pentapeptide and tripeptide murein units (uncrosslinked, middle of chain) → D-Alanine + Two linked disacharide tetrapeptide and tripeptide murein units (uncrosslinked, middle of chain)  (periplasm)
   Genes: contig00022_73

2. Murein L,D-carboxypeptidase (murein4p3p) (periplasm), EC 3.4.17.13
   H2O + Two linked disacharide tetrapeptide and tripeptide murein units (uncrosslinked, middle of chain) → D-Alanine + Two linked disacharide tripeptide murein units (uncrosslinked, middle of chain)  (periplasm)

3. Murein polymerizing transglycosylase
   2 Undecaprenyl-diphospho-N-acetylmuramoyl-(N-acetylglucosamine)-L-ala-D-glu-meso-2,6-diaminopimeloyl-D-ala-D-ala [cytosol] → 2 H+ [cytosol] + Two linked disacharide pentapeptide murein units (uncrosslinked, middle of chain) [periplasm] + 2 Undecaprenyl diphosphate [cytosol]
   Genes: contig00011_66 or contig00022_44

4. Murein crosslinking transpeptidase 1A:(A2pm->D-ala) (periplasm)
   Two linked disacharide pentapeptide murein units (uncrosslinked, middle of chain) → D-Alanine + Two disacharide linked murein units, pentapeptide crosslinked tetrapeptide (A2pm->D-ala) (middle of chain)  (periplasm)
   Genes: contig00019_23

5. Murein D,D-carboxypeptidase (murein5px4p) (periplasm), EC 3.4.16.4
   H2O + Two disacharide linked murein units, pentapeptide crosslinked tetrapeptide (A2pm->D-ala) (middle of chain) → D-Alanine + Two disacharide linked murein units, tetrapeptide corsslinked tetrapeptide (A2pm->D-ala) (middle of chain)  (periplasm)
   Genes: contig00022_73

6. Murein crosslinking transpeptidase 1B:(A2pm->A2pm) (periplasm)
   Two linked disacharide pentapeptide murein units (uncrosslinked, middle of chain) → D-Alanyl-D-alanine + Two disacharide linked murein units, pentapeptide corsslinked tripeptide (A2pm->A2pm) (middle of chain)  (periplasm)
   Genes: contig00019_23

7. Murein D,D-carboxypeptidase (murein5p5p) (periplasm), EC 3.4.16.4
   H2O + Two linked disacharide pentapeptide murein units (uncrosslinked, middle of chain) → D-Alanine + Two linked disacharide pentapeptide and tetrapeptide murein units (uncrosslinked, middle of chain)  (periplasm)
   Genes: contig00022_73

8. Murein D,D-carboxypeptidase (murein5p4p) (periplasm), EC 3.4.16.4
   H2O + Two linked disacharide pentapeptide and tetrapeptide murein units (uncrosslinked, middle of chain) → D-Alanine + Two linked disacharide tetrapeptide murein units (uncrosslinked, middle of chain)  (periplasm)
   Genes: contig00022_73

9. Murein L,D-carboxypeptidase (murein4p4p) (periplasm), EC 3.4.17.13
   H2O + Two linked disacharide tetrapeptide murein units (uncrosslinked, middle of chain) → D-Alanine + Two linked disacharide tetrapeptide and tripeptide murein units (uncrosslinked, middle of chain)  (periplasm)

10. Murein polymerizing transglycosylase 2 (three linked units)
   Two linked disacharide pentapeptide murein units (uncrosslinked, middle of chain) [periplasm] + Undecaprenyl-diphospho-N-acetylmuramoyl-(N-acetylglucosamine)-L-ala-D-glu-meso-2,6-diaminopimeloyl-D-ala-D-ala [cytosol] → H+ [cytosol] + Three linked disacharide pentapeptide murein units (uncrosslinked, middle of chain) [periplasm] + Undecaprenyl diphosphate [cytosol]

11. Murein crosslinking transpeptidase 1A:(A2pm->D-ala) (periplasm)
   Three linked disacharide pentapeptide murein units (uncrosslinked, middle of chain) → 2 D-Alanine + Three disacharide linked murein units (pentapeptide crosslinked tetrapeptide (A2pm->D-ala) tetrapeptide corsslinked tetrapeptide (A2pm->D-ala)) (middle of chain)  (periplasm)
   Genes: contig00019_23

12. Murein D,D-carboxypeptidase (murein5px4px4p) (periplasm), EC 3.4.16.4
   H2O + Three disacharide linked murein units (pentapeptide crosslinked tetrapeptide (A2pm->D-ala) tetrapeptide corsslinked tetrapeptide (A2pm->D-ala)) (middle of chain) → D-Alanine + Three disacharide linked murein units (tetrapeptide crosslinked tetrapeptide (A2pm->D-ala) & tetrapeptide corsslinked tetrapeptide (A2pm->D-ala)) (middle of chain)  (periplasm)
   Genes: contig00022_73

Subsystem: Murein Biosynthesis